Glycine, serine and threonine metabolism in Halobacteroides halobius (strain ATCC 35273 / DSM 5150 / MD-1)
Subsystem of Path2Models BMID000000142070, a genome-scale metabolic model of Halobacteroides halobius (strain ATCC 35273 / DSM 5150 / MD-1). It holds 18 reactions and 18 genes.
The model assigns no subsystems; reactions are grouped by the KEGG pathway of their KEGG reaction, so a group may be only a fragment of its pathway. Arrows are two-way because the pipeline did not curate directions.

1. 3-Phospho-D-glycerate:NAD+ 2-oxidoreductase (MNXR4184_i), EC 1.1.1.95
   H(+) + NADH(2-) + 3-phospho-hydroxypyruvate ⇌ 3-phospho-D-glycerate + NAD(+)  (intracellular)
   Genes: Halha_0026 or Halha_2528

2. 2-Phospho-D-glycerate 2,3-phosphomutase (MNXR4195_i), EC 5.4.2.1, 5.4.2.4
   3-phospho-D-glycerate ⇌ 2-phospho-D-glycerate  (intracellular)
   Genes: Halha_1691 or Halha_1865 or Halha_2107

3. ATP:(R)-glycerate 3-phosphotransferase (MNXR2756_i), EC 2.7.1.31
   H(+) + 3-phospho-D-glycerate + ADP ⇌ D-glycerate + ATP  (intracellular)
   Genes: Halha_1034

4. L-Homoserine:NAD+ oxidoreductase (MNXR3044_i), EC 1.1.1.3
   H(+) + NADH(2-) + L-aspartate 4-semialdehyde ⇌ L-homoserine zwitterion + NAD(+)  (intracellular)
   Genes: Halha_1585

5. ATP:L-homoserine O-phosphotransferase (MNXR3047_i), EC 2.7.1.39
   H(+) + O-phosphonato-L-homoserine(2-) + ADP ⇌ ATP + L-homoserine zwitterion  (intracellular)
   Genes: Halha_1583

6. L-homoserine:NADP+ oxidoreductase (MNXR3045_i), EC 1.1.1.3
   H(+) + L-aspartate 4-semialdehyde + NADPH ⇌ L-homoserine zwitterion + NADP(+)  (intracellular)
   Genes: Halha_1585

7. L-Aspartate-4-semialdehyde:NADP+ oxidoreductase (phosphorylating) (MNXR832_i), EC 1.2.1.11
   H(+) + 4-phosphonato-L-aspartic acid(2-) + NADPH ⇌ L-aspartate 4-semialdehyde + NADP(+) + phosphate  (intracellular)
   Genes: Halha_0722

8. ATP:L-aspartate 4-phosphotransferase (MNXR861_i), EC 2.7.2.4
   ATP + L-aspartate(1-) ⇌ 4-phosphonato-L-aspartic acid(2-) + ADP  (intracellular)
   Genes: Halha_0723 or Halha_1584

9. L-threonine ammonia-lyase (2-oxobutanoate-forming) (MNXR5058_i), EC 4.3.1.19
   NH4(+) + 2-oxobutanoate ⇌ L-threonine zwitterion  (intracellular)
   Genes: Halha_2488

10. L-threonine acetaldehyde-lyase (glycine-forming) (MNXR5055_i), EC 4.1.2.48, 4.1.2.5
   glycine + acetaldehyde ⇌ L-threonine zwitterion  (intracellular)
   Genes: Halha_0514

11. O-phospho-L-homoserine phosphate-lyase (adding water;L-threonine-forming) (MNXR5064_i), EC 4.2.3.1, 4.2.99.2
   O-phosphonato-L-homoserine(2-) + H2O ⇌ L-threonine zwitterion + phosphate  (intracellular)
   Genes: Halha_2142

12. L-serine ammonia-lyase (MNXR4812_i), EC 4.2.1.13, 4.3.1.15, 4.3.1.17, 4.3.1.19
   NH4(+) + pyruvate ⇌ L-serine  (intracellular)
   Genes: Halha_2488

13. 5,10-Methylenetetrahydrofolate:glycine hydroxymethyltransferase (MNXR2619_i), EC 2.1.2.1
   (6R)-5,10-methylenetetrahydrofolate + H2O + glycine ⇌ L-serine + (6S)-5,6,7,8-tetrahydrofolate  (intracellular)
   Genes: Halha_2471

14. L-serine hydro-lyase [adding 1-C-(indol-3-yl)glycerol 3-phosphate; L-tryptophan and glyceraldehyde-3-phosphate-forming] (MNXR5139_i), EC 4.2.1.20
   H2O + D-glyceraldehyde 3-phosphate + L-tryptophan zwitterion ⇌ L-serine + (1S,2R)-1-C-(indol-3-yl)glycerol 3-phosphate(2-)  (intracellular)
   Genes: Halha_0394 or Halha_0395

15. L-Serine:glyoxylate aminotransferase (MNXR5465_i), EC 2.6.1.45
   L-serine + glyoxylate ⇌ glycine + 3-hydroxypyruvate  (intracellular)
   Genes: Halha_2471

16. L-Allothreonine acetaldehyde-lyase (MNXR5056_i), EC 4.1.2.48, 4.1.2.49, 4.1.2.5
   glycine + acetaldehyde ⇌ L-allothreonine zwitterion  (intracellular)
   Genes: Halha_0514

17. S-aminomethyldihydrolipoylprotein:(6S)-tetrahydrofolate aminomethyltransferase (ammonia-forming) (MNXR55550_i), EC 2.1.2.10
   NH4(+) + dihydrolipoylprotein + (6R)-5,10-methylenetetrahydrofolate ⇌ (6S)-5,6,7,8-tetrahydrofolate + S(8)-aminomethyldihydrolipoylprotein  (intracellular)
   Genes: Halha_2471

18. Trimethylaminoacetate:L-homosysteine S-methyltransferase (MNXR949_i), EC 2.1.1.5
   homocysteine zwitterion + betaine ⇌ N,N-dimethylglycine zwitterion + L-methionine zwitterion  (intracellular)
   Genes: Halha_1312